KBase model GCF_001043175.1: Glycerophospholipid metabolism
Organism: Marinobacter psychrophilus
98 reactions and 20 genes.
The model file names no subsystems; reactions are grouped by the subsystem or pathway that their identifiers have in BiGG, VMH, KEGG or MetaCyc, so a group may be only a fragment of its pathway.

1. Lysophospholipase L1 (2-acylglycerophosphoethanolamine, n-C16:1) (periplasm), EC 3.1.1.5
   H2O + 1-Acyl-sn-glycero-3-phosphoethanolamine hexadec-9-enoyl <=> H+ + Glycerophosphoethanolamine + hexadecenoate  (cytosol)
   Genes: ABA45_RS13215

2. Lysophospholipase L2 (2-acylglycerophosphoethanolamine, n-C12:0), EC 3.1.1.5
   H2O + 2-Acyl-sn-glycero-3-phosphoethanolamine dodecanoyl <=> H+ + Glycerophosphoethanolamine + ddca  (cytosol)
   Genes: ABA45_RS13215

3. Lysophospholipase L1 (2-acylglycerophosphoethanolamine, n-C18:1) (periplasm), EC 3.1.1.5
   H2O + L-2-Lysophosphatidylethanolamine <=> H+ + Glycerophosphoethanolamine + octadecenoate  (cytosol)
   Genes: ABA45_RS13215

4. Lysophospholipase L2 (2-acylglycerophosphoethanolamine, n-C16:0), EC 3.1.1.5
   H2O + 2-Acyl-sn-glycero-3-phosphoethanolamine (n-C16:0) <=> H+ + Palmitate + Glycerophosphoethanolamine  (cytosol)
   Genes: ABA45_RS13215

5. Lysophospholipase L1 (2-acylglycerophosphotidate, n-C16:0) (periplasm), EC 3.1.1.5
   H2O + 1-hexadecanoyl-sn-glycerol 3-phosphate <=> 2 H+ + Glycerol-3-phosphate + Palmitate  (cytosol)
   Genes: ABA45_RS13215

6. Lysophospholipase L2 (2-acylglycerophosphotidate, n-C12:0), EC 3.1.1.5
   H2O + 2-dodecanoyl-sn-glycerol 3-phosphate <=> 2 H+ + Glycerol-3-phosphate + ddca  (cytosol)
   Genes: ABA45_RS13215

7. Lysophospholipase L1 (2-acylglycerophosphotidate, n-C12:0) (periplasm), EC 3.1.1.5
   H2O + 1-dodecanoyl-sn-glycerol 3-phosphate <=> H+ + Glycerol-3-phosphate + ddca  (cytosol)
   Genes: ABA45_RS13215

8. Lysophospholipase L2 (2-acylglycerophosphotidate, n-C18:1), EC 3.1.1.5
   H2O + 2-octadec-11-enoyl-sn-glycerol 3-phosphate <=> 2 H+ + Glycerol-3-phosphate + octadecenoate  (cytosol)
   Genes: ABA45_RS13215

9. Lysophospholipase L1 (2-acylglycerophosphotidate, n-C18:1) (periplasm), EC 3.1.1.5
   H2O + 1-octadec-11-enoyl-sn-glycerol 3-phosphate <=> 2 H+ + Glycerol-3-phosphate + octadecenoate  (cytosol)
   Genes: ABA45_RS13215

10. sn-Glycerol-3-phosphate:NADP+ 2-oxidoreductase, EC 1.1.1.94
   NADP + Glycerol-3-phosphate <=> NADPH + H+ + Glycerone-phosphate  (cytosol)
   Genes: ABA45_RS09755

11. sn-Glycerol-3-phosphate:NAD+ 2-oxidoreductase, EC 1.1.1.8, 1.1.1.94
   NAD + Glycerol-3-phosphate <=> NADH + H+ + Glycerone-phosphate  (cytosol)
   Genes: ABA45_RS09755

12. sn-Glycerol-3-phosphate:(acceptor) 2-oxidoreductase, EC 1.1.5.3, 1.1.99.5
   FAD + H+ + Glycerol-3-phosphate <=> Glycerone-phosphate + FADH2  (cytosol)
   Genes: ABA45_RS11385

13. glycerol-3-phosphate acyltransferase (C18:0), EC 2.3.1.15
   H+ + Glycerol-3-phosphate + Octadecanoyl-ACP => ACP + 1-octadecanoyl-sn-glycerol 3-phosphate  (cytosol)
   Genes: ABA45_RS12445 or (ABA45_RS11590 and ABA45_RS02930)

14. Lysophospholipase L1 (2-acylglycerophosphotidate, n-C18:0) (periplasm), EC 3.1.1.5
   H2O + 1-octadecanoyl-sn-glycerol 3-phosphate <=> H+ + Glycerol-3-phosphate + ocdca  (cytosol)
   Genes: ABA45_RS13215

15. Phosphatidylglycerol synthase (n-C16:0), EC 2.7.8.5
   Glycerol-3-phosphate + CDP-1,2-dihexadecanoylglycerol <=> CMP + Phosphatidylglycerophosphate dihexadecanoyl  (cytosol)
   Genes: ABA45_RS06815 and ABA45_RS08615

16. phosphatidylglycerol phosphate phosphatase (n-C16:0), EC 3.1.3.27
   H2O + Phosphatidylglycerophosphate dihexadecanoyl => Phosphate + H+ + Phosphatidylglycerol dihexadecanoyl  (cytosol)
   Genes: ABA45_RS03735

17. Phosphatidylglycerol synthase (n-C18:1), EC 2.7.8.5
   Glycerol-3-phosphate + CDP-1,2-dioctadec-11-enoylglycerol <=> CMP + Phosphatidylglycerophosphate dioctadec-11-enoyl  (cytosol)
   Genes: ABA45_RS06815 and ABA45_RS08615

18. phosphatidylglycerol phosphate phosphatase (n-C18:1), EC 3.1.3.27
   H2O + Phosphatidylglycerophosphate dioctadec-11-enoyl => Phosphate + H+ + Phosphatidylglycerol dioctadec-11-enoyl  (cytosol)
   Genes: ABA45_RS03735

19. Lysophospholipase L2 (2-acylglycerophosphotidate, n-C18:0), EC 3.1.1.5
   H2O + 2-octadecanoyl-sn-glycerol 3-phosphate <=> 2 H+ + Glycerol-3-phosphate + ocdca  (cytosol)
   Genes: ABA45_RS13215

20. Lysophospholipase L2 (2-acylglycerophosphotidate, n-C16:1), EC 3.1.1.5
   H2O + 2-hexadec-9-enoyl-sn-glycerol 3-phosphate <=> 2 H+ + Glycerol-3-phosphate + hexadecenoate  (cytosol)
   Genes: ABA45_RS13215

21. glycerol-3-phosphate acyltransferase (C12:0), EC 2.3.1.15
   Glycerol-3-phosphate + Dodecanoyl-ACP => ACP + 1-dodecanoyl-sn-glycerol 3-phosphate  (cytosol)
   Genes: ABA45_RS12445 or (ABA45_RS11590 and ABA45_RS02930)

22. 1-tetradecanoyl-sn-glycerol 3-phosphate O-acyltransferase (n-C12:0), EC 2.3.1.51
   H+ + Dodecanoyl-ACP + 1-dodecanoyl-sn-glycerol 3-phosphate => ACP + 1,2-didodecanoyl-sn-glycerol 3-phosphate  (cytosol)
   Genes: ABA45_RS17845 and ABA45_RS17100 and ABA45_RS16030 and ABA45_RS18120

23. CDP-diacylglycerol synthetase (n-C12:0), EC 2.7.7.41
   CTP + 1,2-didodecanoyl-sn-glycerol 3-phosphate <=> PPi + H+ + CDP-1,2-didodecanoylglycerol  (cytosol)
   Genes: ABA45_RS06035

24. Phosphatidylserine syntase (n-C12:0), EC 2.7.8.8
   L-Serine + CDP-1,2-didodecanoylglycerol => CMP + 2 H+ + phosphatidylserine didodecanoyl  (cytosol)
   Genes: ABA45_RS03900

25. Phosphatidylserine decarboxylase (n-C12:0), EC 4.1.1.65
   2 H+ + phosphatidylserine didodecanoyl <=> CO2 + phosphatidylethanolamine didodecanoyl  (cytosol)
   Genes: ABA45_RS07640

26. Phosphatidylglycerol synthase (n-C12:0), EC 2.7.8.5
   Glycerol-3-phosphate + CDP-1,2-didodecanoylglycerol <=> CMP + Phosphatidylglycerophosphate didodecanoyl  (cytosol)
   Genes: ABA45_RS06815 and ABA45_RS08615

27. phosphatidylglycerol phosphate phosphatase (n-C14:0), EC 3.1.3.27
   H2O + Phosphatidylglycerophosphate didodecanoyl => Phosphate + H+ + Phosphatidylglycerol didodecanoyl  (cytosol)
   Genes: ABA45_RS03735

28. Phosphatidylglycerol synthase (n-C18:0), EC 2.7.8.5
   Glycerol-3-phosphate + CDP-1,2-dioctadecanoylglycerol <=> CMP + Phosphatidylglycerophosphate dioctadecanoyl  (cytosol)
   Genes: ABA45_RS06815 and ABA45_RS08615

29. phosphatidylglycerol phosphate phosphatase (n-C18:0), EC 3.1.3.27
   H2O + Phosphatidylglycerophosphate dioctadecanoyl => Phosphate + H+ + Phosphatidylglycerol dioctadecanoyl  (cytosol)
   Genes: ABA45_RS03735

30. Lysophospholipase L2 (2-acylglycerophosphotidate, n-C16:0), EC 3.1.1.5
   H2O + 2-hexadecanoyl-sn-glycerol 3-phosphate <=> 2 H+ + Glycerol-3-phosphate + Palmitate  (cytosol)
   Genes: ABA45_RS13215

31. glycerol-3-phosphate acyltransferase (C14:0), EC 2.3.1.15
   Glycerol-3-phosphate + Myristoyl-ACP => ACP + 1-tetradecanoyl-sn-glycerol 3-phosphate  (cytosol)
   Genes: ABA45_RS12445 or (ABA45_RS11590 and ABA45_RS02930)

32. 1-tetradecanoyl-sn-glycerol 3-phosphate O-acyltransferase (n-C14:0), EC 2.3.1.51
   H+ + Myristoyl-ACP + 1-tetradecanoyl-sn-glycerol 3-phosphate => ACP + 1,2-ditetradecanoyl-sn-glycerol 3-phosphate  (cytosol)
   Genes: ABA45_RS17845 and ABA45_RS17100 and ABA45_RS16030 and ABA45_RS18120

33. CDP-diacylglycerol synthetase (n-C14:0), EC 2.7.7.41
   CTP + 1,2-ditetradecanoyl-sn-glycerol 3-phosphate <=> PPi + H+ + CDP-1,2-ditetradecanoylglycerol  (cytosol)
   Genes: ABA45_RS06035

34. Phosphatidylserine syntase (n-C14:0), EC 2.7.8.8
   L-Serine + CDP-1,2-ditetradecanoylglycerol => CMP + 2 H+ + phosphatidylserine ditetradecanoyl  (cytosol)
   Genes: ABA45_RS03900

35. Phosphatidylserine decarboxylase (n-C14:0), EC 4.1.1.65
   2 H+ + phosphatidylserine ditetradecanoyl <=> CO2 + phosphatidylethanolamine ditetradecanoyl  (cytosol)
   Genes: ABA45_RS07640

36. Phosphatidylglycerol synthase (n-C14:0), EC 2.7.8.5
   Glycerol-3-phosphate + CDP-1,2-ditetradecanoylglycerol <=> CMP + Phosphatidylglycerophosphate ditetradecanoyl  (cytosol)
   Genes: ABA45_RS06815 and ABA45_RS08615

37. phosphatidylglycerol phosphate phosphatase (n-C14:0), EC 3.1.3.27
   H2O + Phosphatidylglycerophosphate ditetradecanoyl => Phosphate + H+ + Phosphatidylglycerol ditetradecanoyl  (cytosol)
   Genes: ABA45_RS03735

38. Lysophospholipase L1 (2-acylglycerophosphotidate, n-C14:0) (periplasm), EC 3.1.1.5
   H2O + 1-tetradecanoyl-sn-glycerol 3-phosphate <=> H+ + Glycerol-3-phosphate + Myristic acid  (cytosol)
   Genes: ABA45_RS13215

39. glycerol-3-phosphate acyltransferase (C18:1), EC 2.3.1.15
   2 H+ + Glycerol-3-phosphate + Octadecenoyl-ACP => ACP + 1-octadec-11-enoyl-sn-glycerol 3-phosphate  (cytosol)
   Genes: ABA45_RS12445 or (ABA45_RS11590 and ABA45_RS02930)

40. 1-octadec-7-enoyl-sn-glycerol 3-phosphate O-acyltransferase (n-C18:1), EC 2.3.1.51
   H+ + Octadecenoyl-ACP + 1-octadec-11-enoyl-sn-glycerol 3-phosphate => ACP + 1,2-dioctadec-11-enoyl-sn-glycerol 3-phosphate  (cytosol)
   Genes: ABA45_RS17845 and ABA45_RS17100 and ABA45_RS16030 and ABA45_RS18120

41. CDP-diacylglycerol synthetase (n-C18:1), EC 2.7.7.41
   CTP + 1,2-dioctadec-11-enoyl-sn-glycerol 3-phosphate <=> PPi + H+ + CDP-1,2-dioctadec-11-enoylglycerol  (cytosol)
   Genes: ABA45_RS06035

42. Phosphatidylserine syntase (n-C18:1), EC 2.7.8.8
   L-Serine + CDP-1,2-dioctadec-11-enoylglycerol => CMP + 2 H+ + phosphatidylserine dioctadec-11-enoyl  (cytosol)
   Genes: ABA45_RS03900

43. Phosphatidylserine decarboxylase (n-C18:1), EC 4.1.1.65
   2 H+ + phosphatidylserine dioctadec-11-enoyl <=> CO2 + phosphatidylethanolamine dioctadec-11-enoyl  (cytosol)
   Genes: ABA45_RS07640

44. Phosphatidylglycerol synthase (n-C14:1), EC 2.7.8.5
   Glycerol-3-phosphate + CDP-1,2-ditetradec-7-enoylglycerol <=> CMP + Phosphatidylglycerophosphate ditetradec-7-enoyl  (cytosol)
   Genes: ABA45_RS06815 and ABA45_RS08615

45. phosphatidylglycerol phosphate phosphatase (n-C14:1), EC 3.1.3.27
   H2O + Phosphatidylglycerophosphate ditetradec-7-enoyl => Phosphate + H+ + Phosphatidylglycerol ditetradec-7-enoyl  (cytosol)
   Genes: ABA45_RS03735

46. Lysophospholipase L2 (2-acylglycerophosphotidate, n-C14:0), EC 3.1.1.5
   H2O + 2-tetradecanoyl-sn-glycerol 3-phosphate <=> 2 H+ + Glycerol-3-phosphate + Myristic acid  (cytosol)
   Genes: ABA45_RS13215

47. glycerol-3-phosphate acyltransferase (C14:1), EC 2.3.1.15
   2 H+ + Glycerol-3-phosphate + Tetradecenoyl-ACP => ACP + 1-tetradec-7-enoyl-sn-glycerol 3-phosphate  (cytosol)
   Genes: ABA45_RS12445 or (ABA45_RS11590 and ABA45_RS02930)

48. Lysophospholipase L1 (2-acylglycerophosphotidate, n-C14:1) (periplasm), EC 3.1.1.5
   H2O + 1-tetradec-7-enoyl-sn-glycerol 3-phosphate => 2 H+ + Glycerol-3-phosphate + tetradecenoate  (cytosol)
   Genes: ABA45_RS13215

49. glycerol-3-phosphate acyltransferase (C16:1), EC 2.3.1.15
   2 H+ + Glycerol-3-phosphate + Hexadecenoyl-ACP => ACP + 1-hexadec-9-enoyl-sn-glycerol 3-phosphate  (cytosol)
   Genes: ABA45_RS12445 or (ABA45_RS11590 and ABA45_RS02930)

50. 1-hexadec-7-enoyl-sn-glycerol 3-phosphate O-acyltransferase (n-C16:1), EC 2.3.1.51
   H+ + Hexadecenoyl-ACP + 1-hexadec-9-enoyl-sn-glycerol 3-phosphate => ACP + 1,2-dihexadec-9-enoyl-sn-glycerol 3-phosphate  (cytosol)
   Genes: ABA45_RS17845 and ABA45_RS17100 and ABA45_RS16030 and ABA45_RS18120

51. CDP-diacylglycerol synthetase (n-C16:1), EC 2.7.7.41
   CTP + 1,2-dihexadec-9-enoyl-sn-glycerol 3-phosphate <=> PPi + H+ + CDP-1,2-dihexadec-9-enoylglycerol  (cytosol)
   Genes: ABA45_RS06035

52. Phosphatidylserine syntase (n-C16:1), EC 2.7.8.8
   L-Serine + CDP-1,2-dihexadec-9-enoylglycerol => CMP + 2 H+ + phosphatidylserine dihexadec-9-enoyl  (cytosol)
   Genes: ABA45_RS03900

53. Phosphatidylserine decarboxylase (n-C16:1), EC 4.1.1.65
   2 H+ + phosphatidylserine dihexadec-9-enoyl <=> CO2 + phosphatidylethanolamine dihexadec-9enoyl  (cytosol)
   Genes: ABA45_RS07640

54. Phosphatidylglycerol synthase (n-C16:1), EC 2.7.8.5
   Glycerol-3-phosphate + CDP-1,2-dihexadec-9-enoylglycerol <=> CMP + Phosphatidylglycerophosphate dihexadec-9-enoyl  (cytosol)
   Genes: ABA45_RS06815 and ABA45_RS08615

55. phosphatidylglycerol phosphate phosphatase (n-C16:1), EC 3.1.3.27
   H2O + Phosphatidylglycerophosphate dihexadec-9-enoyl => Phosphate + H+ + Phosphatidylglycerol dihexadec-9-enoyl  (cytosol)
   Genes: ABA45_RS03735

56. Lysophospholipase L1 (2-acylglycerophosphotidate, n-C16:1) (periplasm), EC 3.1.1.5
   H2O + 1-hexadec-9-enoyl-sn-glycerol 3-phosphate <=> 2 H+ + Glycerol-3-phosphate + hexadecenoate  (cytosol)
   Genes: ABA45_RS13215

57. glycerol-3-phosphate acyltransferase (C16:0), EC 2.3.1.15
   2 H+ + Glycerol-3-phosphate + Palmitoyl-ACP => ACP + 1-hexadecanoyl-sn-glycerol 3-phosphate  (cytosol)
   Genes: ABA45_RS12445 or (ABA45_RS11590 and ABA45_RS02930)

58. 1-hexadecanoyl-sn-glycerol 3-phosphate O-acyltransferase (n-C16:0), EC 2.3.1.51
   H+ + Palmitoyl-ACP + 1-hexadecanoyl-sn-glycerol 3-phosphate => ACP + 1,2-dihexadecanoyl-sn-glycerol 3-phosphate  (cytosol)
   Genes: ABA45_RS17845 and ABA45_RS17100 and ABA45_RS16030 and ABA45_RS18120

59. CDP-diacylglycerol synthetase (n-C16:0), EC 2.7.7.41
   CTP + 1,2-dihexadecanoyl-sn-glycerol 3-phosphate <=> PPi + H+ + CDP-1,2-dihexadecanoylglycerol  (cytosol)
   Genes: ABA45_RS06035

60. Phosphatidylserine syntase (n-C16:0), EC 2.7.8.8
   L-Serine + CDP-1,2-dihexadecanoylglycerol => CMP + 2 H+ + phosphatidylserine dihexadecanoyl  (cytosol)
   Genes: ABA45_RS03900

61. Phosphatidylserine decarboxylase (n-C16:0), EC 4.1.1.65
   2 H+ + phosphatidylserine dihexadecanoyl <=> CO2 + phosphatidylethanolamine dihexadecanoyl  (cytosol)
   Genes: ABA45_RS07640

62. Lysophospholipase L1 (2-acylglycerophosphoglycerol, n-C16:1) (periplasm), EC 3.1.1.5
   H2O + 1-Acyl-sn-glycero-3-phosphoglycerol hexadec-9-enoyl <=> H+ + Glycerophosphoglycerol + hexadecenoate  (cytosol)
   Genes: ABA45_RS13215

63. Glycerophosphodiester phosphodiesterase (Glycerophosphoglycerol), EC 3.1.4.46
   H2O + Glycerophosphoglycerol => H+ + Glycerol-3-phosphate + Glycerol  (cytosol)
   Genes: ABA45_RS05525 and ABA45_RS06100

64. Lysophospholipase L2 (2-acylglycerophosphoglycerol, n-C12:0), EC 3.1.1.5
   H2O + 2-Acyl-sn-glycero-3-phosphoglycerol dodecanoyl <=> H+ + ddca + Glycerophosphoglycerol  (cytosol)
   Genes: ABA45_RS13215

65. Lysophospholipase L1 (2-acylglycerophosphoethanolamine, n-C12:0) (periplasm), EC 3.1.1.5
   H2O + 1-Acyl-sn-glycero-3-phosphoethanolamine dodecanoyl <=> H+ + Glycerophosphoethanolamine + ddca  (cytosol)
   Genes: ABA45_RS13215

66. Lysophospholipase L2 (2-acylglycerophosphoethanolamine, n-C18:1), EC 3.1.1.5
   H2O + 2-Acyl-sn-glycero-3-phosphoethanolamine octadec-11-enoyl <=> H+ + Glycerophosphoethanolamine + octadecenoate  (cytosol)
   Genes: ABA45_RS13215

67. Lysophospholipase L2 (2-acylglycerophosphoethanolamine, n-C14:0), EC 3.1.1.5
   H2O + 2-Acyl-sn-glycero-3-phosphoethanolamine tetradecanoyl <=> H+ + Glycerophosphoethanolamine + Myristic acid  (cytosol)
   Genes: ABA45_RS13215

68. Lysophospholipase L2 (2-acylglycerophosphoethanolamine, n-C18:0), EC 3.1.1.5
   H2O + 2-Acyl-sn-glycero-3-phosphoethanolamine (n-C18:0) <=> H+ + Glycerophosphoethanolamine + ocdca  (cytosol)
   Genes: ABA45_RS13215

69. Lysophospholipase L1 (2-acylglycerophosphoethanolamine, n-C14:0) (periplasm), EC 3.1.1.5
   H2O + 1-Acyl-sn-glycero-3-phosphoethanolamine tetradecanoyl <=> H+ + Glycerophosphoethanolamine + Myristic acid  (cytosol)
   Genes: ABA45_RS13215

70. sn-Glycero-3-phosphoethanolamine glycerophosphohydrolase, EC 3.1.4.2, 3.1.4.46
   H2O + Glycerophosphoethanolamine => H+ + Glycerol-3-phosphate + Aminoethanol  (cytosol)
   Genes: ABA45_RS05525 and ABA45_RS06100

71. ethanolamine ammonia-lyase (acetaldehyde-forming), EC 4.3.1.7
   Aminoethanol => NH3 + Acetaldehyde  (cytosol)
   Genes: ABA45_RS01605 or ABA45_RS01610

72. Lysophospholipase L1 (2-acylglycerophosphoethanolamine, n-C16:0) (periplasm), EC 3.1.1.5
   H2O + 1-Acyl-sn-glycero-3-phosphoethanolamine hexadecanoyl <=> H+ + Palmitate + Glycerophosphoethanolamine  (cytosol)
   Genes: ABA45_RS13215

73. Lysophospholipase L1 (2-acylglycerophosphoglycerol, n-C16:0) (periplasm), EC 3.1.1.5
   H2O + 1-Acyl-sn-glycero-3-phosphoglycerol hexadecanoyl <=> H+ + Palmitate + Glycerophosphoglycerol  (cytosol)
   Genes: ABA45_RS13215

74. Lysophospholipase L2 (2-acylglycerophosphoglycerol, n-C16:0), EC 3.1.1.5
   H2O + 2-Acyl-sn-glycero-3-phosphoglycerol hexadecanoyl <=> H+ + Palmitate + Glycerophosphoglycerol  (cytosol)
   Genes: ABA45_RS13215

75. Lysophospholipase L1 (2-acylglycerophosphoglycerol, n-C18:0) (periplasm), EC 3.1.1.5
   H2O + 1-Acyl-sn-glycero-3-phosphoglycerol octadecanoyl <=> H+ + ocdca + Glycerophosphoglycerol  (cytosol)
   Genes: ABA45_RS13215

76. Lysophospholipase L2 (2-acylglycerophosphoglycerol, n-C18:0), EC 3.1.1.5
   H2O + 2-Acyl-sn-glycero-3-phosphoglycerol octadecanoyl <=> H+ + ocdca + Glycerophosphoglycerol  (cytosol)
   Genes: ABA45_RS13215

77. Lysophospholipase L1 (2-acylglycerophosphoglycerol, n-C14:1) (periplasm), EC 3.1.1.5
   H2O + 1-Acyl-sn-glycero-3-phosphoglycerol tetradec-7-enoyl <=> H+ + Glycerophosphoglycerol + tetradecenoate  (cytosol)
   Genes: ABA45_RS13215

78. Lysophospholipase L2 (2-acylglycerophosphoglycerol, n-C14:0), EC 3.1.1.5
   H2O + 2-Acyl-sn-glycero-3-phosphoglycerol tetradecanoyl <=> H+ + Glycerophosphoglycerol + Myristic acid  (cytosol)
   Genes: ABA45_RS13215

79. Lysophospholipase L2 (2-acylglycerophosphoglycerol, n-C18:1), EC 3.1.1.5
   H2O + 2-Acyl-sn-glycero-3-phosphoglycerol octadec-11-enoyl <=> H+ + Glycerophosphoglycerol + octadecenoate  (cytosol)
   Genes: ABA45_RS13215

80. Lysophospholipase L1 (2-acylglycerophosphoglycerol, n-C12:0) (periplasm), EC 3.1.1.5
   H2O + 1-Acyl-sn-glycero-3-phosphoglycerol dodecanoyl <=> H+ + ddca + Glycerophosphoglycerol  (cytosol)
   Genes: ABA45_RS13215

81. Lysophospholipase L1 (2-acylglycerophosphoglycerol, n-C14:0) (periplasm), EC 3.1.1.5
   H2O + 1-Acyl-sn-glycero-3-phosphoglycerol tetradecanoyl <=> H+ + Glycerophosphoglycerol + Myristic acid  (cytosol)
   Genes: ABA45_RS13215

82. Lysophospholipase L1 (2-acylglycerophosphoglycerol, n-C18:1) (periplasm), EC 3.1.1.5
   H2O + 1-Acyl-sn-glycero-3-phosphoglycerol octadec-11-enoyl <=> H+ + Glycerophosphoglycerol + octadecenoate  (cytosol)
   Genes: ABA45_RS13215

83. Lysophospholipase L2 (2-acylglycerophosphoglycerol, n-C16:1), EC 3.1.1.5
   H2O + 2-Acyl-sn-glycero-3-phosphoglycerol hexadec-9-enoyl <=> H+ + Glycerophosphoglycerol + hexadecenoate  (cytosol)
   Genes: ABA45_RS13215

84. Lysophospholipase L2 (2-acylglycerophosphoethanolamine, n-C16:1), EC 3.1.1.5
   H2O + 2-Acyl-sn-glycero-3-phosphoethanolamine hexadec-9-enoyl <=> H+ + Glycerophosphoethanolamine + hexadecenoate  (cytosol)
   Genes: ABA45_RS13215

85. Lysophospholipase L1 (2-acylglycerophosphoethanolamine, n-C14:1) (periplasm), EC 3.1.1.5
   H2O + 1-Acyl-sn-glycero-3-phosphoethanolamine tetradec-7-enoyl <=> H+ + Glycerophosphoethanolamine + tetradecenoate  (cytosol)
   Genes: ABA45_RS13215

86. 1-tetradec-7-enoyl-sn-glycerol 3-phosphate O-acyltransferase (n-C14:1), EC 2.3.1.51
   H+ + Tetradecenoyl-ACP + 1-tetradec-7-enoyl-sn-glycerol 3-phosphate => ACP + 1,2-ditetradec-7-enoyl-sn-glycerol 3-phosphate  (cytosol)
   Genes: ABA45_RS17845 and ABA45_RS17100 and ABA45_RS16030 and ABA45_RS18120

87. CDP-diacylglycerol synthetase (n-C14:1), EC 2.7.7.41
   CTP + 1,2-ditetradec-7-enoyl-sn-glycerol 3-phosphate <=> PPi + H+ + CDP-1,2-ditetradec-7-enoylglycerol  (cytosol)
   Genes: ABA45_RS06035

88. Phosphatidylserine syntase (n-C14:1), EC 2.7.8.8
   L-Serine + CDP-1,2-ditetradec-7-enoylglycerol => CMP + 2 H+ + phosphatidylserine ditetradec-7-enoyl  (cytosol)
   Genes: ABA45_RS03900

89. Phosphatidylserine decarboxylase (n-C14:1), EC 4.1.1.65
   2 H+ + phosphatidylserine ditetradec-7-enoyl <=> CO2 + phosphatidylethanolamine ditetradec-7-enoyl  (cytosol)
   Genes: ABA45_RS07640

90. 1-octadecanoyl-sn-glycerol 3-phosphate O-acyltransferase (n-C18:0), EC 2.3.1.51
   2 H+ + Octadecanoyl-ACP + 1-octadecanoyl-sn-glycerol 3-phosphate => ACP + 1,2-dioctadecanoyl-sn-glycerol 3-phosphate  (cytosol)
   Genes: ABA45_RS17845 and ABA45_RS17100 and ABA45_RS16030 and ABA45_RS18120

91. CDP-diacylglycerol synthetase (n-C18:0), EC 2.7.7.41
   CTP + 1,2-dioctadecanoyl-sn-glycerol 3-phosphate <=> PPi + H+ + CDP-1,2-dioctadecanoylglycerol  (cytosol)
   Genes: ABA45_RS06035

92. Phosphatidylserine syntase (n-C18:0), EC 2.7.8.8
   L-Serine + CDP-1,2-dioctadecanoylglycerol => CMP + 2 H+ + phosphatidylserine dioctadecanoyl  (cytosol)
   Genes: ABA45_RS03900

93. Phosphatidylserine decarboxylase (n-C18:0), EC 4.1.1.65
   2 H+ + phosphatidylserine dioctadecanoyl <=> CO2 + phosphatidylethanolamine dioctadecanoyl  (cytosol)
   Genes: ABA45_RS07640

94. sn-Glycero-3-phosphocholine glycerophosphohydrolase, EC 3.1.4.2, 3.1.4.46
   H2O + Glycerophosphocholine => H+ + Glycerol-3-phosphate + Choline  (cytosol)
   Genes: ABA45_RS05525 and ABA45_RS06100

95. Lysophospholipase L2 (2-acylglycerophosphoglycerol, n-C14:1), EC 3.1.1.5
   H2O + 2-Acyl-sn-glycero-3-phosphoglycerol tetradec-7-enoyl => H+ + Glycerophosphoglycerol + tetradecenoate  (cytosol)
   Genes: ABA45_RS13215

96. Lysophospholipase L2 (2-acylglycerophosphoethanolamine, n-C14:1), EC 3.1.1.5
   H2O + 2-Acyl-sn-glycero-3-phosphoethanolamine tetradec-7-enoyl => H+ + Glycerophosphoethanolamine + tetradecenoate  (cytosol)
   Genes: ABA45_RS13215

97. Lysophospholipase L1 (2-acylglycerophosphoethanolamine, n-C18:0) (periplasm), EC 3.1.1.5
   H2O + H+ + L-2-Lysophosphatidylethanolamine => Glycerophosphoethanolamine + ocdca  (cytosol)
   Genes: ABA45_RS13215

98. Lysophospholipase L2 (2-acylglycerophosphotidate, n-C14:1), EC 3.1.1.5
   H2O + 2-tetradec-7-enoyl-sn-glycerol 3-phosphate => 2 H+ + Glycerol-3-phosphate + tetradecenoate  (cytosol)
   Genes: ABA45_RS13215